KBase model GCF_000696485.1: Pyruvate metabolism
Organism: Halomonas campaniensis
13 reactions and 16 genes.
The model file names no subsystems; reactions are grouped by the subsystem or pathway that their identifiers have in BiGG, VMH, KEGG or MetaCyc, so a group may be only a fragment of its pathway.

reaction | equation | compartment | EC | gene rule | PMID
rxn00251_c0: phosphate:oxaloacetate carboxy-lyase (adding phosphate;phosphoenolpyruvate-forming) | Phosphate + Oxaloacetate + H+ ⇌ H2O + CO2 + Phosphoenolpyruvate | cytosol | 4.1.1.31 | FF32_RS16580 | -
rxn00162_c0: oxaloacetate carboxy-lyase (pyruvate-forming) | Oxaloacetate + H+ → CO2 + Pyruvate | cytosol | 1.1.1.38, 1.1.1.40, 4.1.1.112 | FF32_RS09515 or FF32_RS09520 or FF32_RS09525 | -
rxn00146_c0: (R)-Lactate:ferricytochrome-c 2-oxidoreductase | 2 Cytochrome c3+ + D-Lactate ⇌ Pyruvate + 2 H+ + 2 Cytochrome c2+ | cytosol | 1.1.2.4 | FF32_RS05325 | -
rxn00147_c0: ATP:pyruvate,water phosphotransferase | H2O + ATP + Pyruvate → Phosphate + AMP + Phosphoenolpyruvate + 3 H+ | cytosol | 2.7.9.2 | FF32_RS13875 | -
rxn00500_c0: (R)-Lactate:NAD+ oxidoreductase | NAD + D-Lactate ⇌ NADH + Pyruvate + H+ | cytosol | 1.1.1.28 | FF32_RS05325 | -
rxn00145_c0: (S)-Lactate:ferricytochrome-c 2-oxidoreductase | 2 Cytochrome c3+ + L-Lactate ⇌ Pyruvate + 2 H+ + 2 Cytochrome c2+ | cytosol | 1.1.2.3 | FF32_RS06445 and FF32_RS14635 | -
rxn01053_c0: (S)-lactaldehyde:NAD+ oxidoreductase | H2O + NAD + L-Lactaldehyde ⇌ NADH + 2 H+ + L-Lactate | cytosol | 1.2.1.-, 1.2.1.21, 1.2.1.22 | FF32_RS04275 | -
rxn00227_c0: Acetyl phosphate phosphohydrolase | H2O + Acetylphosphate → Phosphate + Acetate + H+ | cytosol | 3.6.1.7 | FF32_RS14940 | -
rxn01274_c0: (R)-S-Lactoylglutathione hydrolase | H2O + (R)-S-Lactoylglutathione → GSH + H+ + D-Lactate | cytosol | 3.1.2.6 | FF32_RS14315 | -
rxn01834_c0: (R)-S-Lactoylglutathione methylglyoxal-lyase (isomerizing) | (R)-S-Lactoylglutathione ⇌ GSH + 2-Oxopropanal | cytosol | 4.4.1.5 | FF32_RS08710 and FF32_RS07180 | -
rxn00330_c0: acetyl-CoA:glyoxylate C-acetyltransferase (thioester-hydrolysing, carboxymethyl-forming) | H2O + Acetyl-CoA + Glyoxalate → CoA + H+ + L-Malate | cytosol | 2.3.3.9, 4.1.3.2 | FF32_RS05295 | -
rxn00159_c0: (S)-malate:NAD+ oxidoreductase (decarboxylating) | NAD + L-Malate → NADH + CO2 + Pyruvate | cytosol | 1.1.1.38, 1.1.1.39 | FF32_RS03010 | -
rxn00161_c0: (S)-Malate:NADP+ oxidoreductase(oxaloacetate-decarboxylating) | NADP + L-Malate → NADPH + CO2 + Pyruvate | cytosol | 1.1.1.40 | FF32_RS02430 | -